1280940.3 (emmamglass/PATHGENN): Phenylalanine, tyrosine and tryptophan biosynthesis
Organism: Mycoplasmoides pneumoniae M2592
4 reactions and 2 genes.
The model file names no subsystems; reactions are grouped by the subsystem or pathway that their identifiers have in BiGG, VMH, KEGG or MetaCyc, so a group may be only a fragment of its pathway.
Identifiers like mdv:C5Q96_00430 are KEGG genes, often of other species, which seem to stand in for this genome's matching genes.

reaction | equation | compartment | EC | gene rule | PMID
rxn37694_c: L-arogenate:2-oxoglutarate aminotransferase | Oxaloacetate + Pretyrosine <-> L-Aspartate + Prephenate | cytosol | 2.6.1.57, 2.6.1.78 | mdv:C5Q96_00430 | -
rxn01000_c: Prephenate Hydro-Lyase (Decarboxylating; Phenylpyruvate-Forming) | Prephenate + H+ -> H2O + CO2 + Phenylpyruvate | cytosol | 4.2.1.51, 4.2.1.91 | - | -
rxn38274_c: ANPRT | Anthranilate + PRPP -> N-5-phosphoribosyl-anthranilate + PPi + H+ | cytosol | 2.4.2.18 | daa:AKL17_1428 | -
rxn01256_c: Chorismate pyruvatemutase | Chorismate -> Prephenate | cytosol | 5.4.99.5 | - | -